One subsystem of filtered-Reactions.tbl (DriesClose/Validation-PaRMMoSaHN), a genome-scale metabolic model of an organism or community that the file does not name: 59 reactions and 8 genes.

- H+ + NADH + (2E)-Dodecenoyl-[acp] → NAD + Dodecanoyl-ACP in the cytosol. Dodecanoyl-[acyl-carrier protein]:malonyl-CoA C-acyltransferase(decarboxylating, oxoacyl- and enoyl-reducing) (EC 1.3.1.9), encoded by MAHDIM_03195 or MAHDIM_04390.
- H+ + Dodecanoyl-ACP + Malonyl-acyl-carrierprotein- → CO2 + 3-oxotetradecanoyl-acp + ACP in the cytosol. dodecanoyl-[acyl-carrier-protein]:malonyl-[acyl-carrier-protein] C-acyltransferase (decarboxylating) (EC 2.3.1.180), encoded by MAHDIM_04390 or MAHDIM_04605 or MAHDIM_04625.
- NADP + HMA ⇌ H+ + NADPH + 3-oxotetradecanoyl-acp in the cytosol. (3R)-3-Hydroxytetradecanoyl-[acyl-carrier-protein]:NADP+ oxidoreductase (EC 2.3.1.86), encoded by MAHDIM_04390.
- Acetyl-CoA + ACP ⇌ CoA + Acetyl-ACP in the cytosol. acetyl-CoA:[acyl-carrier-protein] S-acetyltransferase (EC 2.3.1.180), encoded by MAHDIM_04390 or MAHDIM_04605.
- H+ + Malonyl-acyl-carrierprotein- + Acetyl-ACP → CO2 + Acetoacetyl-ACP + ACP in the cytosol. Acyl-[acyl-carrier-protein]:malonyl-[acyl-carrier-protein] C-acyltransferase (decarboxylating) (EC 2.3.1.180), encoded by MAHDIM_04390 or MAHDIM_04605 or MAHDIM_04625.
- NADP + (R)-3-Hydroxybutanoyl-[acyl-carrier protein] ⇌ H+ + NADPH + Acetoacetyl-ACP in the cytosol. (3R)-3-Hydroxybutanoyl-[acyl-carrier protein]:NADP+ oxidoreductase (EC 2.3.1.86), encoded by MAHDIM_04390.
- Malonyl-CoA + ACP → CoA + Malonyl-acyl-carrierprotein- in the cytosol. Malonyl-CoA:[acyl-carrier-protein] S-malonyltransferase (EC 2.3.1.39), encoded by MAHDIM_04390 or MAHDIM_04615.
- H+ + Octanoyl-ACP + Malonyl-acyl-carrierprotein- → CO2 + 3-oxodecanoyl-acp + ACP in the cytosol. Octanoyl-[acyl-carrier protein]:malonyl-[acyl-carrier-protein] C-acyltransferase (decarboxylating) (EC 2.3.1.180), encoded by MAHDIM_04390 or MAHDIM_04605 or MAHDIM_04625.
- H+ + NADPH + 3-oxodecanoyl-acp → NADP + (R)-3-Hydroxydecanoyl-[acyl-carrier protein] in the cytosol. (3R)-3-Hydroxydecanoyl-[acyl-carrier-protein]:NADP+ oxidoreductase (EC 2.3.1.86), encoded by MAHDIM_04390.
- (R)-3-Hydroxydecanoyl-[acyl-carrier protein] ⇌ H2O + (2E)-Decenoyl-[acp] in the cytosol. (3R)-3-Hydroxybutanoyl-[acyl-carrier-protein] hydro-lyase (EC 4.2.1.59, 4.2.1.58, 4.2.1.60, 4.2.1.61), encoded by MAHDIM_03190 or MAHDIM_04390 or MAHDIM_04635.
- H+ + NADH + (2E)-Decenoyl-[acp] → NAD + Decanoyl-ACP in the cytosol. Decanoyl-[acyl-carrier protein]:malonyl-CoA C-acyltransferase(decarboxylating, oxoacyl- and enoyl-reducing) (EC 1.3.1.9), encoded by MAHDIM_03195 or MAHDIM_04390.
- H+ + Decanoyl-ACP + Malonyl-acyl-carrierprotein- → CO2 + 3-oxododecanoyl-acp + ACP in the cytosol. Decanoyl-[acyl-carrier protein]:malonyl-[acyl-carrier-protein] C-acyltransferase (decarboxylating) (EC 2.3.1.180), encoded by MAHDIM_04390 or MAHDIM_04605 or MAHDIM_04625.
- NADP + D-3-Hydroxydodecanoyl-[acp] ⇌ H+ + NADPH + 3-oxododecanoyl-acp in the cytosol. (3R)-3-Hydroxydodecanoyl-[acyl-carrier-protein]:NADP+ oxidoreductase (EC 2.3.1.86), encoded by MAHDIM_04390.
- H+ + Myristoyl-ACP + Malonyl-acyl-carrierprotein- → CO2 + 3-oxohexadecanoyl-acp + ACP in the cytosol. Tetradecanoyl-[acyl-carrier protein]:malonyl-[acyl-carrier-protein] C-acyltransferase (decarboxylating) (EC 2.3.1.180), encoded by MAHDIM_04390 or MAHDIM_04605 or MAHDIM_04625.
- NADP + R-3-hydroxypalmitoyl-acyl-carrierprotein- ⇌ H+ + NADPH + 3-oxohexadecanoyl-acp in the cytosol. (3R)-3-Hydroxypalmitoyl-[acyl-carrier-protein]:NADP+ oxidoreductase (EC 2.3.1.86), encoded by MAHDIM_04390.
- H+ + Butyryl-ACP + Malonyl-acyl-carrierprotein- → CO2 + 3-Oxohexanoyl-[acp] + ACP in the cytosol. butyryl-[acyl-carrier protein]:malonyl-[acyl-carrier-protein] C-acyltransferase (decarboxylating) (EC 2.3.1.180), encoded by MAHDIM_04390 or MAHDIM_04605 or MAHDIM_04625.
- NADP + D-3-Hydroxyhexanoyl-[acp] ⇌ H+ + NADPH + 3-Oxohexanoyl-[acp] in the cytosol. (3R)-3-Hydroxyhexanoyl-[acyl-carrier-protein]:NADP+ oxidoreductase (EC 2.3.1.86), encoded by MAHDIM_04390.
- H+ + Hexanoyl-ACP + Malonyl-acyl-carrierprotein- → CO2 + 3-oxooctanoyl-acp + ACP in the cytosol. hexanoyl-[acyl-carrier protein]:malonyl-[acyl-carrier-protein] C-acyltransferase (decarboxylating) (EC 2.3.1.180), encoded by MAHDIM_04390 or MAHDIM_04605 or MAHDIM_04625.
- NADP + (R)-3-Hydroxyoctanoyl-[acyl-carrier protein] ⇌ H+ + NADPH + 3-oxooctanoyl-acp in the cytosol. (3R)-3-Hydroxyoctanoyl-[acyl-carrier-protein]:NADP+ oxidoreductase (EC 2.3.1.86), encoded by MAHDIM_04390.
- H+ + Malonyl-acyl-carrierprotein- + cis-dec-3-enoyl-[acyl-carrier protein] → CO2 + ACP + 3-oxo-cis-dodec-5-enoyl-[acyl-carrier protein] in the cytosol. 3-oxoacyl-[acyl-carrier-protein] synthase (n-C12:1) (EC 2.3.1.179, 2.3.1.41), encoded by MAHDIM_04625.
- H+ + Malonyl-acyl-carrierprotein- + cis-dodec-5-enoyl-[acyl-carrier protein] → CO2 + ACP + 3-oxo-cis-myristol-7-eoyl-[acyl-carrier protein] in the cytosol. 3-oxoacyl-[acyl-carrier-protein] synthase (n-C14:1) (EC 2.3.1.179, 2.3.1.41), encoded by MAHDIM_04625.
- H+ + Malonyl-acyl-carrierprotein- + Tetradecenoyl-ACP → CO2 + ACP + 3-oxo-cis-palm-9-eoyl-[acyl-carrier protein] in the cytosol. 3-oxoacyl-[acyl-carrier-protein] synthase (n-C16:1) (EC 2.3.1.179, 2.3.1.41), encoded by MAHDIM_04625.
- H+ + Malonyl-acyl-carrierprotein- + Palmitoyl-ACP → CO2 + ACP + 3-Oxooctadecanoyl-[acyl-carrier protein] in the cytosol. 3-oxoacyl-[acyl-carrier-protein] synthase (n-C18:0) (EC 2.3.1.179, 2.3.1.41), encoded by MAHDIM_04625.
- H+ + Malonyl-acyl-carrierprotein- + Hexadecenoyl-ACP → CO2 + ACP + 3-oxo-cis-vacc-11-enoyl-[acyl-carrier protein] in the cytosol. 3-oxoacyl-[acyl-carrier-protein] synthase (n-C18:1) (EC 2.3.1.179, 2.3.1.41), encoded by MAHDIM_04625.
- 12 H+ + 8 NADPH + 4 Malonyl-acyl-carrierprotein- + Iso-C6:0 ACP → 4 H2O + 4 CO2 + 8 NADP + 4 ACP + Iso-C14:0 ACP in the cytosol. b-ketoacyl synthetase (Iso-C14:0) (EC 2.3.1.179, 2.3.1.41), encoded by MAHDIM_04625.
- 12 H+ + 8 NADPH + 4 Malonyl-acyl-carrierprotein- + Iso-C7:0 ACP → 4 H2O + 4 CO2 + 8 NADP + 4 ACP + iso-C15:0 ACP in the cytosol. b-ketoacyl synthetase (Iso-C15:0) (EC 2.3.1.179, 2.3.1.41), encoded by MAHDIM_04625.
- 15 H+ + 10 NADPH + 5 Malonyl-acyl-carrierprotein- + Fatty Acid (n-C5:0 ACP) → 5 H2O + 5 CO2 + 10 NADP + 5 ACP + pentadecanoyl-ACP (n-C15:0ACP) in the cytosol. b-ketoacyl synthetase (C15:0) (EC 2.3.1.179, 2.3.1.41), encoded by MAHDIM_04625.
- 15 H+ + 10 NADPH + 5 Malonyl-acyl-carrierprotein- + Iso-C6:0 ACP → 5 H2O + 5 CO2 + 10 NADP + 5 ACP + Iso-C16:0 ACP in the cytosol. b-ketoacyl synthetase (Iso-C16:0) (EC 2.3.1.179, 2.3.1.41), encoded by MAHDIM_04625.
- 18 H+ + 12 NADPH + 6 Malonyl-acyl-carrierprotein- + Fatty Acid (n-C5:0 ACP) → 6 H2O + 6 CO2 + 12 NADP + 6 ACP + heptadecanoyl-ACP (n-C17:0ACP) in the cytosol. b-ketoacyl synthetase (C17:0) (EC 2.3.1.179, 2.3.1.41), encoded by MAHDIM_04625.
- H+ + Malonyl-acyl-carrierprotein- → CO2 + Acetyl-ACP in the cytosol. MALONYL-ACPDECARBOX-RXN (EC 2.3.1.179, 2.3.1.41), encoded by MAHDIM_04625.
- (R)-3-Hydroxybutanoyl-[acyl-carrier protein] → H2O + But-2-enoyl-[acyl-carrier protein] in the cytosol. (3R)-3-Hydroxybutanoyl-[acyl-carrier-protein] hydro-lyase (EC 4.2.1.59, 4.2.1.58, 4.2.1.60, 4.2.1.61), encoded by MAHDIM_03190 or MAHDIM_04635.
- H+ + NADH + But-2-enoyl-[acyl-carrier protein] → NAD + Butyryl-ACP in the cytosol. Butyryl-[acyl-carrier protein]:malonyl-CoA C-acyltransferase(decarboxylating, oxoacyl- and enoyl-reducing) (EC 1.3.1.9), encoded by MAHDIM_03195 or MAHDIM_04390.
- (R)-3-Hydroxyacyl-[acyl-carrier protein] ⇌ H2O + But-2-enoyl-[acyl-carrier protein] in the cytosol. 3-hydroxyacyl-[acyl-carrier-protein] dehydratase (n-C4:0) (EC 4.2.1.59, 4.2.1.58, 4.2.1.60, 4.2.1.61), encoded by MAHDIM_03190 or MAHDIM_04635.
- D-3-Hydroxyhexanoyl-[acp] ⇌ H2O + (2E)-Hexenoyl-[acp] in the cytosol. (3R)-3-Hydroxybutanoyl-[acyl-carrier-protein] hydro-lyase (EC 4.2.1.59, 4.2.1.58, 4.2.1.60, 4.2.1.61), encoded by MAHDIM_03190 or MAHDIM_04390 or MAHDIM_04635.
- H+ + NADH + (2E)-Hexenoyl-[acp] → NAD + Hexanoyl-ACP in the cytosol. Hexanoyl-[acyl-carrier protein]:malonyl-CoA C-acyltransferase(decarboxylating, oxoacyl- and enoyl-reducing) (EC 1.3.1.9), encoded by MAHDIM_03195 or MAHDIM_04390.
- R-3-hydroxypalmitoyl-acyl-carrierprotein- ⇌ H2O + (2E)-Hexadecenoyl-[acp] in the cytosol. (3R)-3-Hydroxypalmitoyl-[acyl-carrier-protein] hydro-lyase (EC 4.2.1.59, 4.2.1.58, 4.2.1.60, 4.2.1.61), encoded by MAHDIM_03190 or MAHDIM_04390 or MAHDIM_04635.
- H+ + NADH + (2E)-Hexadecenoyl-[acp] → NAD + hexadecanoyl-acp in the cytosol. Hexadecanoyl-[acyl-carrier protein]:malonyl-CoA C-acyltransferase(decarboxylating, oxoacyl- and enoyl-reducing) (EC 1.3.1.9), encoded by MAHDIM_03195 or MAHDIM_04390.
- H+ + NADH + (2E)-Hexadecenoyl-[acp] → NAD + Palmitoyl-ACP in the cytosol. trans hexadecenoyl-[acp] reductase (EC 1.3.1.9), encoded by MAHDIM_03195.
- (R)-3-Hydroxyoctanoyl-[acyl-carrier protein] → H2O + (2E)-Octenoyl-[acp] in the cytosol. (3R)-3-Hydroxybutanoyl-[acyl-carrier-protein] hydro-lyase (EC 4.2.1.59, 4.2.1.58, 4.2.1.60, 4.2.1.61), encoded by MAHDIM_03190 or MAHDIM_04390 or MAHDIM_04635.
- H+ + NADH + (2E)-Octenoyl-[acp] → NAD + Octanoyl-ACP in the cytosol. Octanoyl-[acyl-carrier protein]:malonyl-CoA C-acyltransferase(decarboxylating, oxoacyl- and enoyl-reducing) (EC 1.3.1.9), encoded by MAHDIM_03195 or MAHDIM_04390.
- HMA ⇌ H2O + (2E)-Tetradecenoyl-[acp] in the cytosol. (3R)-3-Hydroxypalmitoyl-[acyl-carrier-protein] hydro-lyase (EC 4.2.1.59, 4.2.1.58, 4.2.1.60, 4.2.1.61), encoded by MAHDIM_03190 or MAHDIM_04390 or MAHDIM_04635.
- H+ + NADH + (2E)-Tetradecenoyl-[acp] → NAD + Myristoyl-ACP in the cytosol. Tetradecanoyl-[acyl-carrier protein]:malonyl-CoA C-acyltransferase(decarboxylating, oxoacyl- and enoyl-reducing) (EC 1.3.1.9), encoded by MAHDIM_03195 or MAHDIM_04390.
- H+ + NADH + trans-2,3-Dehydroacyl-[acyl-carrier protein] → NAD + Acyl-[acyl-carrier protein] in the cytosol. acyl-[acyl-carrier-protein]:NAD+ oxidoreductase (EC 1.3.1.9), encoded by MAHDIM_03195.
- S-Adenosyl-L-methionine + Phospholipid olefinic fatty acid → H+ + S-Adenosyl-homocysteine + Phospholipid cyclopropane fatty acid in the cytosol. S-Adenosyl-L-methionine:unsaturated-phospholipid methyltransferase (cyclizing) (EC 2.1.1.79), encoded by MAHDIM_11035.
- R-3-hydroxypalmitoyl-acyl-carrierprotein- ⇌ H2O + 2-Hexadecenoyl-[acyl-carrier protein] in the cytosol. (3R)-3-Hydroxypalmitoyl-[acyl-carrier protein] hydro-lyase (EC 4.2.1.59, 4.2.1.58, 4.2.1.60, 4.2.1.61), encoded by MAHDIM_03190 or MAHDIM_04635.
- H+ + NADH + (2E)-Octadecenoyl-[acp] → NAD + Stearoyl-[acyl-carrier protein] in the cytosol. rxn07579 (EC 1.3.1.9), encoded by MAHDIM_03195.
- (R)-3-hydroxy-cis-dodec-5-enoyl-[acyl-carrier protein] → H2O + trans-3-cis-5-dodecenoyl-[acyl-carrier protein] in the cytosol. 3-hydroxyacyl-[acyl-carrier-protein] dehydratase (n-C12:1) (EC 4.2.1.59, 4.2.1.58, 4.2.1.60, 4.2.1.61), encoded by MAHDIM_03190 or MAHDIM_04635.
- H+ + NADH + trans-3-cis-5-dodecenoyl-[acyl-carrier protein] ⇌ NAD + cis-dodec-5-enoyl-[acyl-carrier protein] in the cytosol. enoyl-[acyl-carrier-protein] reductase (NADH) (n-C12:1) (EC 1.3.1.9), encoded by MAHDIM_03195.
- (R)-3-hydroxy-cis-myristol-7-eoyl-[acyl-carrier protein] → H2O + trans-3-cis-7-myristoleoyl-[acyl-carrier protein] in the cytosol. 3-hydroxyacyl-[acyl-carrier-protein] dehydratase (n-C14:1) (EC 4.2.1.59, 4.2.1.58, 4.2.1.60, 4.2.1.61), encoded by MAHDIM_03190 or MAHDIM_04635.
- H+ + NADH + trans-3-cis-7-myristoleoyl-[acyl-carrier protein] ⇌ NAD + Tetradecenoyl-ACP in the cytosol. enoyl-[acyl-carrier-protein] reductase (NADH) (n-C14:1) (EC 1.3.1.9), encoded by MAHDIM_03195.
- (R)-3-hydroxy-cis-palm-9-eoyl-[acyl-carrier protein] → H2O + trans-3-cis-9-palmitoleoyl-[acyl-carrier protein] in the cytosol. 3-hydroxyacyl-[acyl-carrier-protein] dehydratase (n-C16:1) (EC 4.2.1.59, 4.2.1.58, 4.2.1.60, 4.2.1.61), encoded by MAHDIM_03190 or MAHDIM_04635.
- H+ + NADH + trans-3-cis-9-palmitoleoyl-[acyl-carrier protein] ⇌ NAD + Hexadecenoyl-ACP in the cytosol. enoyl-[acyl-carrier-protein] reductase (NADH) (n-C16:1) (EC 1.3.1.9), encoded by MAHDIM_03195.
- R-3-Hydroxyoctadecanoyl-acyl-carrierprotein- → H2O + trans-octadec-2-enoyl-[acyl-carrier protein] in the cytosol. 3-hydroxyacyl-[acyl-carrier-protein] dehydratase (n-C18:0) (EC 4.2.1.59, 4.2.1.58, 4.2.1.60, 4.2.1.61), encoded by MAHDIM_03190 or MAHDIM_04635.
- (R)-3-hydroxy-cis-vacc-11-enoyl-[acyl-carrier protein] → H2O + trans-3-cis-11-vacceoyl-[acyl-carrier protein] in the cytosol. 3-hydroxyacyl-[acyl-carrier-protein] dehydratase (n-C18:1) (EC 4.2.1.59, 4.2.1.58, 4.2.1.60, 4.2.1.61), encoded by MAHDIM_03190 or MAHDIM_04635.
- H+ + NADH + trans-3-cis-11-vacceoyl-[acyl-carrier protein] ⇌ NAD + Octadecenoyl-ACP in the cytosol. enoyl-[acyl-carrier-protein] reductase (NADH) (n-C18:1) (EC 1.3.1.9), encoded by MAHDIM_03195.
- 2 S-Adenosyl-L-methionine + phosphatidylethanolamine dihexadec-9enoyl → 3 H+ + 2 S-Adenosyl-homocysteine + cyclopropane phosphatidylethanolamine dihexadec-9,10-cyclo-anoyl in the cytosol. cyclopropane fatty acid synthase (Phosphatidylethanolamine, n-C16:0) (EC 2.1.1.79), encoded by MAHDIM_11035.
- 2 S-Adenosyl-L-methionine + Phosphatidylglycerol dihexadec-9-enoyl → 2 H+ + 2 S-Adenosyl-homocysteine + cyclopropane phosphatidylglycerol dihexadec-9,10-cyclo-anoyl in the cytosol. cyclopropane fatty acid synthase (Phosphatidylglycerol, n-C16:0) (EC 2.1.1.79), encoded by MAHDIM_11035.
- 2 S-Adenosyl-L-methionine + phosphatidylethanolamine dioctadec-11-enoyl → 3 H+ + 2 S-Adenosyl-homocysteine + cyclopropane phosphatidylethanolamine dioctadec-11,12-cyclo-anoyl in the cytosol. cyclopropane fatty acid synthase (Phosphatidylethanolamine, n-C18:0) (EC 2.1.1.79), encoded by MAHDIM_11035.
- 2 S-Adenosyl-L-methionine + Phosphatidylglycerol dioctadec-11-enoyl → 2 H+ + 2 S-Adenosyl-homocysteine + cyclopropane phosphatidylglycerol dioctadec-11,12-cyclo-anoyl in the cytosol. cyclopropane fatty acid synthase (Phosphatidylglycerol, n-C18:0) (EC 2.1.1.79), encoded by MAHDIM_11035.

Genes: MAHDIM_03195, MAHDIM_04390, MAHDIM_03190, MAHDIM_04635, MAHDIM_04605, MAHDIM_04625, MAHDIM_04615, MAHDIM_11035

Subsystem: mycolate biosynthesis